# Cyanoamino acid metabolism - Bacillus anthracis Ames
KEGG pathway ban00460
Organism: Bacillus anthracis Ames (Prokaryotes > Bacteria > Bacilli > Bacillus)
Genes are placed on KEGG's reference pathway by orthology. The organism may not use every step.
Class: Metabolism > Metabolism of other amino acids

## Reactions
* Formamide => Ammonia. Formamide + H2O <=> Formate + Ammonia (R00524, EC 3.5.1.49). Catalysed by formamidase: BA_4149.
* L-Aspartate => L-Asparagine. ATP + L-Aspartate + Ammonia <=> AMP + Diphosphate + L-Asparagine (R00483, EC 6.3.1.1). Catalysed by aspartate--ammonia ligase: asnA (BA_1808).
* L-Asparagine => L-Aspartate. L-Asparagine + H2O <=> L-Aspartate + Ammonia (R00485, EC 3.5.1.1). Catalysed by L-asparaginase: ansA1 (BA_1516), ansA2 (BA_3137).
* Glycine <=> L-Serine. 5,10-Methylenetetrahydrofolate + Glycine + H2O <=> Tetrahydrofolate + L-Serine (R00945, EC 2.1.2.1). Catalysed by glycine hydroxymethyltransferase: glyA (BA_5558).
